Porphyromonas_gingivalis_strain_A7436_SEED_model (emmamglass/reconstructor): Pyrimidine metabolism
Organism: Porphyromonas gingivalis
38 reactions and 28 genes.
The model file names no subsystems; reactions are grouped by the subsystem or pathway that their identifiers have in BiGG, VMH, KEGG or MetaCyc, so a group may be only a fragment of its pathway.

reaction | equation | compartment | EC | gene rule | PMID
ATP:CMP phosphotransferase | ATP + CMP + H+ <-> ADP + CDP | cytosol_0 | 2.7.4.14, 2.7.4.25 | fig|837.83.peg.1458 | -
ATP dCMP phosphotransferase | ATP + H+ + dCMP <-> ADP + dCDP | cytosol_0 | 2.7.4.14, 2.7.4.25 | fig|837.83.peg.1458 | -
2'-Deoxycytidine 5'-monophosphate phosphohydrolase | H2O + dCMP -> Phosphate + Deoxycytidine | cytosol_0 | 3.1.3.-, 3.1.3.5 | fig|837.83.peg.174 | -
Deoxycytidine aminohydrolase | H2O + H+ + Deoxycytidine -> NH3 + Deoxyuridine | cytosol_0 | 3.5.4.14, 3.5.4.5 | fig|837.83.peg.29 or fig|837.83.peg.949 | -
ATP:deoxyuridine 5'-phosphotransferase | ATP + Deoxyuridine <-> ADP + H+ + dUMP | cytosol_0 | 2.7.1.21 | fig|837.83.peg.1131 | -
dCTP aminohydrolase (dUMP-forming) | 2 H2O + dCTP <-> PPi + NH3 + H+ + dUMP | cytosol_0 | 3.5.4.30 | fig|837.83.peg.29 | -
ATP dUMP phosphotransferase | ATP + H+ + dUMP <-> ADP + dUDP | cytosol_0 | 2.7.4.4, 2.7.4.9 | fig|837.83.peg.1939 or fig|837.83.peg.1547 | -
2 Deoxyuridine 5 monophosphate phosphohydrolase | H2O + dUMP -> Phosphate + Deoxyuridine | cytosol_0 | 3.1.3.5 | fig|837.83.peg.174 | -
deoxyuridine:orthophosphate 2-deoxy-D-ribosyltransferase | Phosphate + Deoxyuridine <-> Uracil + deoxyribose-1-phosphate | cytosol_0 | 2.4.2.1, 2.4.2.23, 2.4.2.3 | fig|837.83.peg.1499 or fig|837.83.peg.627 | -
UMP diphosphate phospho alpha D ribosyltransferase | Uracil + PRPP -> PPi + H+ + UMP | cytosol_0 | 2.4.2.9 | unknown gene and fig|837.83.peg.1306 | -
Uridine 5'-monophosphate phosphohydrolase | H2O + UMP -> Phosphate + Uridine | cytosol_0 | 3.1.3.5 | fig|837.83.peg.174 | -
GTP:uridine 5'-phosphotransferase | GTP + Uridine <-> GDP + H+ + UMP | cytosol_0 | 2.7.1.48 | fig|837.83.peg.1811 | -
ATP UMP phosphotransferase | ATP + H+ + UMP <-> ADP + UDP | cytosol_0 | 2.7.4.14, 2.7.4.22, 2.7.4.4 | fig|837.83.peg.1939 or fig|837.83.peg.1267 or fig|837.83.peg.1547 | -
ATP:uridine 5'-phosphotransferase | ATP + Uridine <-> ADP + H+ + UMP | cytosol_0 | 2.7.1.48 | fig|837.83.peg.1811 | -
ITP:uridine 5'-phosphotransferase | ITP + Uridine <-> H+ + IDP + UMP | cytosol_0 | 2.7.1.48 | fig|837.83.peg.1811 | -
ITP:cytidine 5'-phosphotransferase | ITP + Cytidine <-> CMP + H+ + IDP | cytosol_0 | 2.7.1.48 | fig|837.83.peg.1458 | -
5,10-Methylenetetrahydrofolate:dUMP C-methyltransferase | 5-10-Methylenetetrahydrofolate + dUMP -> dTMP + Dihydrofolate | cytosol_0 | 2.1.1.45 | fig|837.83.peg.2099 | -
Thymidylate 5'-phosphohydrolase | H2O + dTMP -> Phosphate + Thymidine | cytosol_0 | 3.1.3.35, 3.1.3.5 | fig|837.83.peg.174 | -
ATP:thymidine 5'-phosphotransferase | ATP + Thymidine <-> ADP + H+ + dTMP | cytosol_0 | 2.7.1.21 | fig|837.83.peg.1131 | -
dCMP aminohydrolase | H2O + H+ + dCMP -> NH3 + dUMP | cytosol_0 | 3.5.4.12 | fig|837.83.peg.1885 | -
Orotidine 5 phosphate diphosphate phospho alpha D ribosyl transferase | PRPP + Orotate -> PPi + H+ + Orotidylic acid | cytosol_0 | 2.4.2.10 | fig|837.83.peg.647 or fig|837.83.peg.1533 | -
orotidine 5 phosphate carboxy lyase UMP forming | H+ + Orotidylic acid -> CO2 + UMP | cytosol_0 | 4.1.1.23 | fig|837.83.peg.71 | -
(S)-Dihydroorotate amidohydrolase | H2O + S-Dihydroorotate <-> H+ + N-Carbamoyl-L-aspartate | cytosol_0 | 3.5.2.3 | fig|837.83.peg.1136 or fig|837.83.peg.1727 | -
2',3'-Cyclic CMP 3'-nucleotidohydrolase | H2O + 2',3'-Cyclic CMP -> H+ + 3'-CMP | cytosol_0 | 3.1.4.16 | fig|837.83.peg.174 | -
Cytidine-5'-monophosphate phosphohydrolase | H2O + CMP -> Phosphate + Cytidine | cytosol_0 | 3.1.3.5, 3.1.3.91 | fig|837.83.peg.174 | -
GTP:cytidine 5'-phosphotransferase | GTP + Cytidine <-> GDP + CMP + H+ | cytosol_0 | 2.7.1.-, 2.7.1.48 | fig|837.83.peg.1811 | -
ATP:cytidine 5'-phosphotransferase | ATP + Cytidine <-> ADP + CMP + H+ | cytosol_0 | 2.7.1.-, 2.7.1.213, 2.7.1.48 | fig|837.83.peg.1811 | -
UTP:cytidine 5'-phosphotransferase | UTP + Cytidine <-> UDP + CMP + H+ | cytosol_0 | 2.7.1.48 | fig|837.83.peg.1811 | -
Cytidine aminohydrolase | H2O + H+ + Cytidine -> NH3 + Uridine | cytosol_0 | 3.5.4.5 | fig|837.83.peg.29 or fig|837.83.peg.949 | -
2',3'-Cyclic UMP 3'-nucleotidohydrolase | H2O + 2',3'-Cyclic UMP -> H+ + 3'-UMP | cytosol_0 | 3.1.4.16 | fig|837.83.peg.174 | -
UTP L glutamine amido ligase ADP forming | H2O + ATP + L-Glutamine + UTP -> ADP + Phosphate + L-Glutamate + CTP + 2 H+ | cytosol_0 | 6.3.4.2 | fig|837.83.peg.1535 | -
2 Deoxyuridine 5 triphosphate oxydized thioredoxin 2 oxidoreductase | CTP + trdrd -> H2O + dCTP + trdox | cytosol_0 | 1.17.4.2 | fig|837.83.peg.805 | -
NADPH oxidized thioredoxin oxidoreductase | NADPH + H+ + trdox <-> NADP + trdrd | cytosol_0 | 1.6.4.5, 1.8.1.9 | fig|837.83.peg.930 | -
2 Deoxyuridine 5 triphosphate oxydized thioredoxin 2 oxidoreductase | UTP + trdrd -> H2O + dUTP + trdox | cytosol_0 | 1.17.4.2 | fig|837.83.peg.805 | -
dUTP nucleotidohydrolase | H2O + dUTP -> PPi + 2 H+ + dUMP | cytosol_0 | 3.6.1.19, 3.6.1.23 | fig|837.83.peg.1103 or fig|837.83.peg.481 | -
UTP:ammonia ligase(ADP-forming) | ATP + NH3 + UTP <-> ADP + Phosphate + CTP + 2 H+ | cytosol_0 | 6.3.4.2 | fig|837.83.peg.1535 | -
hydrogen carbonate L glutamine amido ligase ADP forming carbamate phosphorylating | H2O + 2 ATP + L-Glutamine + H2CO3 -> 2 ADP + Phosphate + L-Glutamate + 2 H+ + Carbamoylphosphate | cytosol_0 | 6.3.5.5 | fig|837.83.peg.1532 and fig|837.83.peg.1531 | -
Carbamoyl-phosphate:L-aspartate carbamoyltransferase | L-Aspartate + Carbamoylphosphate -> Phosphate + H+ + N-Carbamoyl-L-aspartate | cytosol_0 | 2.1.3.2 | fig|837.83.peg.1700 or fig|837.83.peg.1699 | -

Genes: fig|837.83.peg.1458, fig|837.83.peg.174, fig|837.83.peg.805, fig|837.83.peg.71, fig|837.83.peg.1885, fig|837.83.peg.647, fig|837.83.peg.1533, fig|837.83.peg.1136, fig|837.83.peg.1727, fig|837.83.peg.1811, fig|837.83.peg.1131, fig|837.83.peg.1306, fig|837.83.peg.1535, fig|837.83.peg.1700, fig|837.83.peg.1699, fig|837.83.peg.1532, fig|837.83.peg.1531, fig|837.83.peg.29, fig|837.83.peg.1939, fig|837.83.peg.1547, fig|837.83.peg.949, fig|837.83.peg.1267, fig|837.83.peg.1499, fig|837.83.peg.627, fig|837.83.peg.1103, fig|837.83.peg.481, fig|837.83.peg.930, fig|837.83.peg.2099